Cardiolipin Biosynthesis CL(i-12:0/a-17:0/i-15:0/i-19:0)[rac] (SMP0420089)

Organism: Mus musculus
Category: Metabolite Pathway / Metabolic

Reactions among these elements
1. Dihydroxyacetone phosphate + NADH => Glycerol 3-phosphate + NAD; catalyst: Glycerol-3-phosphate dehydrogenase [NAD(+)], cytoplasmic (Gpd1)
2. Isododecanoyl-CoA + Glycerol 3-phosphate => Coenzyme A + LysoPA(i-12:0/0:0); catalyst: Glycerol-3-phosphate acyltransferase
3. LysoPA(i-12:0/0:0) + Anteisoheptadecanoyl-CoA => PA(i-12:0/a-17:0) + Coenzyme A; catalyst: 1-Acyl-sn-glycerol-3-phosphate acyltransferase epsilon
4. Cytidine triphosphate + PA(i-12:0/a-17:0) => Pyrophosphate + CDP-DG(i-12:0/a-17:0); catalyst: Phosphatidate cytidylyltransferase 2
5. CDP-DG(i-12:0/a-17:0) + Glycerol 3-phosphate => PGP(i-12:0/a-17:0) + Cytidine monophosphate; catalyst: CDP-diacylglycerol--glycerol-3-phosphate 3-phosphatidyltransferase, mitochondrial

Proteins
Glycerol-3-phosphate dehydrogenase [NAD(+)], cytoplasmic (Gpd1, P13707); Glycerol-3-phosphate dehydrogenase [NAD(+)], cytoplasmic (Gpd1, Q5DTS5); 1-Acyl-sn-glycerol-3-phosphate acyltransferase epsilon (Agpat5, Q9D1E8); 1-acyl-sn-glycerol-3-phosphate acyltransferase epsilon (Agpat5, Q8CGN6); Phosphatidate cytidylyltransferase 2 (Cds2, Q99L43); Phosphatidate cytidylyltransferase 2 (Cds2, Q6NSU1); CDP-diacylglycerol--glycerol-3-phosphate 3-phosphatidyltransferase, mitochondrial (Pgs1, Q8BHF7); CDP-diacylglycerol--glycerol-3-phosphate 3-phosphatidyltransferase, mitochondrial (Pgs1, Q8R4R7); Phosphatidylglycerophosphatase and protein-tyrosine phosphatase 1 (Ptpmt1, Q66GT5); Phosphatidylglycerophosphatase and protein-tyrosine phosphatase 1 (Ptpmt1, Q9D622); Glycerol-3-phosphate acyltransferase; Cardiolipin synthase

Genes in the diagram
Gpam, Crls1

Metabolites
Anteisoheptadecanoyl-CoA; CDP-DG(i-12:0/a-17:0); CDP-DG(i-15:0/i-19:0); Coenzyme A; Cytidine monophosphate; Cytidine triphosphate; Dihydroxyacetone phosphate; Glycerol 3-phosphate; Hydrogen Ion; Isododecanoyl-CoA; LysoPA(i-12:0/0:0); NAD; NADH; PA(i-12:0/a-17:0); PG(16:0/16:0); PGP(i-12:0/a-17:0); Phosphate; Pyrophosphate; Water

Summary
Cardiolipin (CL) is an important component of the inner mitochondrial membrane where it constitutes about 20% of the total lipid composition. It is essential for the optimal function of numerous enzymes that are involved in mitochondrial energy metabolism (Wikipedia). Cardiolipin biosynthesis occurs mainly in the mitochondria, but there also exists an alternative synthesis route for CDP-diacylglycerol that takes place in the endoplasmic reticulum. This second route may supplement this pathway. All membrane-localized enzymes are coloured dark green in the image. First, dihydroxyacetone phosphate (or glycerone phosphate) from glycolysis is used by the cytosolic enzyme glycerol-3-phosphate dehydrogenase [NAD(+)] to synthesize sn-glycerol 3-phosphate. Second, the mitochondrial outer membrane enzyme glycerol-3-phosphate acyltransferase esterifies an acyl-group to the sn-1 position of sn-glycerol 3-phosphate to form 1-acyl-sn-glycerol 3-phosphate (lysophosphatidic acid or LPA). Third, the enzyme 1-acyl-sn-glycerol-3-phosphate acyltransferase converts LPA into phosphatidic acid (PA or 1,2-diacyl-sn-glycerol 3-phosphate) by esterifying an acyl-group to the sn-2 position of the glycerol backbone. PA is then transferred to the inner mitochondrial membrane to continue cardiolipin synthesis. Fourth, magnesium-dependent phosphatidate cytidylyltransferase catalyzes the conversion of PA into CDP-diacylglycerol. Fifth, CDP-diacylglycerol--glycerol-3-phosphate 3-phosphatidyltransferase synthesizes phosphatidylglycerophosphate (PGP). Sixth, phosphatidylglycerophosphatase and protein-tyrosine phosphatase dephosphorylates PGP to form phosphatidylglycerol (PG). Last, cardiolipin synthase catalyzes the synthesis of cardiolipin by transferring a phosphatidyl group from a second CDP-diacylglycerol to PG. It requires a divalent metal cation cofactor.

References
PMID 3027100, PMID 3755721, PMID 3015943, PMID 1721057, PMID 16682971, PMID 16141072